Reactions with no subsystem in Arabidopsis thaliana (part 17 of 17)
Subsystem of AraGEM2010_day_night_copy (LucianaMartins26/DielModels), a genome-scale metabolic model of Arabidopsis thaliana. It holds 2916 reactions and 1378 genes.

2759. 2,3-biphosphoglycerate-independent phosphoglycerate mutase, putative / phosphoglyceromutase, putative
   2-Phospho-D-glycerate_c Night <=> 3-Phospho-D-glycerate_c Night  (cytosol Night)

2760. threonine aldolase family protein
   4-Hydroxy-2-oxo-heptanedioate Night => Pyruvate_c Night + Succinate semialdehyde Night  (cytosol Night)

2761. 2-oxoglutarate dehydrogenase E1 component, putative / oxoglutarate decarboxylase, putative / alpha-ketoglutaric dehydrogenase, putative
   2-Oxoadipate Night + Lipoamide Night => S-Glutaryldihydrolipoamide Night + CO2_c Night  (cytosol Night)

2762. glycosyl hydrolase family 1 protein / beta-glucosidase, putative (BG1)
   D-Glucosamine Night => H2O_c Night  (cytosol Night)

2763. tyrosine decarboxylase, putative
   3,4-Dihydroxy-L-phenylalanine Night => 4-(2-Aminoethyl)-1,2-benzenediol Night + CO2_c Night  (cytosol Night)

2764. succinate dehydrogenase [ubiquinone] flavoprotein subunit, mitochondrial, putative / flavoprotein subunit of complex II, putative
   Succinate Night + Ubiquinone Night <=> Fumarate Night + Ubiquinol Night  (plastid Night)

2765. chalcone-flavanone isomerase / chalcone isomerase (CHI)
   Naringenin Night => Isosalipurpol Night  (cytosol Night)

2766. pyridoxal-dependent decarboxylase family protein
   Sphinganine 1-phosphate Night => Hexadecanal Night + Ethanolamine phosphate Night  (cytosol Night)

2767. glutamate decarboxylase 2 (GAD 2)
   3-Sulfino-L-alanine Night => Hypotaurine Night + CO2_c Night  (cytosol Night)

2768. peroxidase, putative
   Coniferyl alcohol_c Night => Lignin Night  (cytosol Night)

2769. protein arginine N-methyltransferase family protein
   Activated methyl group Night + 3-Hydroxyanthranilate Night => 3-Methoxyanthranilate Night  (cytosol Night)

2770. NAD-dependent epimerase/dehydratase family protein
   dTDP-glucose Night => dTDP-4-dehydro-6-deoxy-alpha-D-glucose Night + H2O_c Night  (cytosol Night)

2771. protein arginine N-methyltransferase family protein
   3-(2-Aminoethyl)-1H-indol-5-ol Night + Activated methyl group Night => 5-Methoxytryptamine Night  (cytosol Night)

2772. UDP-glucose 4-epimerase / UDP-galactose 4-epimerase / Galactowaldenase
   dTDP-glucose Night <=> dTDP-galactose Night  (cytosol Night)

2773. omega-3 fatty acid desaturase, chloroplast (FAD7) (FADD)
   19-Oxotestosterone Night => Estradiol-17beta Night + Formate Night  (cytosol Night)

2774. halotolerance protein (HAL3A)
   (R)-4'-Phosphopantothenoyl-L-cysteine Night => Pantetheine 4'-phosphate Night + CO2_c Night  (cytosol Night)

2775. glycine hydroxymethyltransferase, putative / serine hydroxymethyltransferase, putative / serine/threonine aldolase, putative
   3-Hydroxy-N6,N6,N6-trimethyl-L-lysine Night => 4-Trimethylammoniobutanal Night + Glycine_c Night  (cytosol Night)

2776. glycine dehydrogenase [decarboxylating], putative / glycine decarboxylase, putative / glycine cleavage system P-protein, putative
   Lipoylprotein Night + Glycine_m Night => S-Aminomethyldihydrolipoylprotein Night + CO2_m Night  (mitochondrion Night)

2777. sulphite reductase
   Selenite Night + Reduced ferredoxin Night => Selenide Night + Oxidized ferredoxin Night  (cytosol Night)

2778. 2,3-biphosphoglycerate-independent phosphoglycerate mutase family protein / phosphoglyceromutase family protein
   L-Dopachrome Night => 5,6-Dihydroxyindole Night + CO2_c Night  (cytosol Night)

2779. phytochromobilin:ferredoxin oxidoreductase, chloroplast / phytochromobilin synthase (HY2)
   Biliverdin Night + Reduced ferredoxin Night => (3Z)-Phytochromobilin Night + Oxidized ferredoxin Night  (cytosol Night)

2780. strictosidine synthase family protein
   Secologanin Night + Tryptamine Night => 3-alpha(S)-Strictosidine Night + H2O_c Night  (cytosol Night)

2781. protein arginine N-methyltransferase family protein
   Xanthurenic acid Night => 8-Methoxykynurenate Night  (cytosol Night)

2782. enoyl-CoA hydratase/isomerase family
   2-Hydroxymuconate Night => (Z)-5-Oxohex-2-enedioate Night  (cytosol Night)

2783. 2,3-biphosphoglycerate-independent phosphoglycerate mutase family protein / phosphoglyceromutase family protein
   3-Phosphonopyruvate Night => Phosphonoacetaldehyde Night + CO2_c Night  (cytosol Night)

2784. protein arginine N-methyltransferase family protein
   Methylcobalamin Night + Phosphonoacetaldehyde Night => 2-Hydroxypropylphosphonate Night + Vitamin B12 Night  (cytosol Night)

2785. enoyl-CoA hydratase/isomerase family
   2-Hydroxyhepta-2,4-dienedioate Night => 2-Oxohept-3-enedioate Night  (cytosol Night)

2786. 2,3-biphosphoglycerate-independent phosphoglycerate mutase family protein / phosphoglyceromutase family protein
   3-Hydroxy-L-kynurenine Night => 3-Hydroxykynurenamine Night + CO2_c Night  (cytosol Night)

2787. gamma-glutamyl hydrolase, putative / gamma-Glu-X carboxypeptidase, putative / conjugase, putative
   Tetrahydrofolyl-[Glu](n) Night => Poly-L-glutamate Night + Tetrahydrofolate Night  (cytosol Night)

2788. cytochrome P450, putative
   3,4',5-Trihydroxystilbene Night => 3,3',4'5-Tetrahydroxystilbene Night  (cytosol Night)

2789. dehydratase family
   (R)-2,3-Dihydroxy-3-methylbutanoate Night => 3-Methyl-2-oxobutanoic acid Night + H2O_c Night  (cytosol Night)

2790. C-8,7 sterol isomerase
   4alpha-Methylcholesta-8-en-3beta-ol Night => Methostenol Night  (cytosol Night)

2791. glutathione S-transferase zeta 1 (GSTZ1) (GST18)
   trans-beta-D-Glucosyl-2-hydroxycinnamate Night => cis-beta-D-Glucosyl-2-hydroxycinnamate Night  (cytosol Night)

2792. 2,3-biphosphoglycerate-independent phosphoglycerate mutase family protein / phosphoglyceromutase family protein
   5-Amino-4-imidazole carboxylate Night => 5-Aminoimidazole Night + CO2_c Night  (cytosol Night)

2793. C-8,7 sterol isomerase
   Zymosterol Night => 5alpha-Cholesta-7,24-dien-3beta-ol Night  (cytosol Night)

2794. ubiquitin thiolesterase otubain-like protein
   Holo-[carboxylase] Night => N6-D-Biotinyl-L-lysine Night + Peptide Night  (cytosol Night)

2795. 2,3-biphosphoglycerate-independent phosphoglycerate mutase family protein / phosphoglyceromutase family protein
   2-Carboxy-2,3-dihydro-5,6-dihydroxyindole Night => 5,6-Dihydroxyindole Night + CO2_c Night  (cytosol Night)

2796. gamma-glutamyltranspeptidase family protein
   Se-Methylselenocysteine Night + (5-L-Glutamyl)-peptide Night => gamma-Glutamyl-Se-methylselenocysteine Night + Peptide Night  (cytosol Night)

2797. uroporphyrinogen decarboxylase, putative / UPD, putative
   Uroporphyrinogen I Night => Coproporphyrinogen I Night + 4 CO2_c Night  (cytosol Night)

2798. dehydratase family
   (R)-2,3-Dihydroxy-3-methylpentanoate Night => H2O_c Night + (S)-3-Methyl-2-oxopentanoic acid Night  (cytosol Night)

2799. glycoside hydrolase family 77 protein, located in cytosol
   Maltose_c Night => Amylose Night + Glucose Night  (cytosol Night)

2800. ketose-bisphosphate aldolase class-II family protein
   1-Phenylethanol Night => Acetophenone Night + 2 e- Night + 2 H+_c Night  (cytosol Night)

2801. 2,3-biphosphoglycerate-independent phosphoglycerate mutase family protein / phosphoglyceromutase family protein
   Bis(4'-chlorophenyl)acetate Night => Bis(4'-chlorophenyl)methane Night + CO2_c Night  (cytosol Night)

2802. UbiA prenyltransferase family protein
   all-trans-Hexaprenyl diphosphate Night + 4-Hydroxybenzoate Night => 3-Hexaprenyl-4-hydroxybenzoate Night + Pyrophosphate_c Night  (cytosol Night)

2803. GcpE protein; nuclear gene for chloroplast product
   2-C-Methyl-D-erythritol 2,4-cyclodiphosphate Night + Protein dithiol Night => 1-Hydroxy-2-methyl-2-butenyl 4-diphosphate Night + Protein disulfide Night + H2O_c Night  (cytosol Night)

2804. glycosyl transferase family 1 protein
   G10526 Night + GDP-D-mannose Night => G00006 Night + GDP Night  (cytosol Night)

2805. pyridoxal-dependent decarboxylase family protein
   Sphingosine 1-phosphate Night => Ethanolamine phosphate Night + Hexadecanal Night  (cytosol Night)

2806. branched chain alpha-keto acid dehydrogenase E2 subunit (din3)
   Pseudotropine Night => Acetylpseudotropine Night  (cytosol Night)

2807. 3-oxo-5-alpha-steroid 4-dehydrogenase, putative / steroid 5-alpha-reductase, putative
   Naphthyl-2-methyl-succinyl-CoA Night => Naphthyl-2-methylene-succinyl-CoA Night + 2 H+_c Night  (cytosol Night)

2808. ketose-bisphosphate aldolase class-II family protein
   Naphthyl-2-hydroxymethyl-succinyl CoA Night => Naphthyl-2-oxomethyl-succinyl-CoA Night + 2 H+_c Night  (cytosol Night)

2809. ketose-bisphosphate aldolase class-II family protein
   cis-1,2-Dihydroxy-1,2-dihydro-8-carboxynaphthalene Night => 1,2-Dihydroxy-8-carboxynaphthalene Night  (cytosol Night)

2810. 2,3-biphosphoglycerate-independent phosphoglycerate mutase family protein / phosphoglyceromutase family protein
   2-Hydroxyisophthalic acid Night => Salicylate Night + CO2_c Night  (cytosol Night)

2811. poly(R)-hydroxyalkanoic acid synthase, class I;Acyltransferases
   (R)-3-Hydroxybutanoyl-CoA Night => Poly-beta-hydroxybutyrate Night + CoA_c Night  (cytosol Night)

2812. poly(R)-hydroxyalkanoic acid synthase, class I;Acyltransferases
   (R)-3-Hydroxybutanoyl-CoA Night => Poly-beta-hydroxybutyrate Night + CoA_m Night  (mitochondrion Night)

2813. poly(R)-hydroxyalkanoic acid synthase, class I;Acyltransferases
   (R)-3-Hydroxybutanoyl-CoA Night => Poly-beta-hydroxybutyrate Night + CoA Night  (plastid Night)

2814. poly(R)-hydroxyalkanoic acid synthase, class I;Acyltransferases
   (R)-3-Hydroxybutanoyl-CoA Night => Poly-beta-hydroxybutyrate Night + CoA_x Night  (peroxisome Night)

2815. N-(5-Phospho-beta-D-ribosyl)anthranilate ketol-isomerase
   N-(5-Phospho-D-ribosyl)anthranilate Night => 1-(2-Carboxyphenylamino)-1'-deoxy-D-ribulose 5'-phosphate Night  (cytosol Night)

2816. indole-3-glycerol phosphate synthase (IGPS)
   1-(2-Carboxyphenylamino)-1'-deoxy-D-ribulose 5'-phosphate Night => CO2_c Night + H2O_c Night + Indoleglycerol phosphate Night  (cytosol Night)

2817. SNG1 (SINAPOYLGLUCOSE 1), serine carboxypeptidase
   1-O-Sinapoyl-beta-D-glucose Night + (S)-Malate_c Night => Sinapoyl malate Night + D-Glucose Night  (cytosol Night)

2818. R1/RNR1 (RIBONUCLEOTIDE REDUCTASE 1); ribonucleoside-diphosphate reductase
   Ribonucleoside diphosphate Night + Tryparedoxin Night => 2'-Deoxyribonucleoside diphosphate Night + Tryparedoxin disulfide Night + H2O_c Night  (cytosol Night)

2819. R1/RNR1 (RIBONUCLEOTIDE REDUCTASE 1); ribonucleoside-diphosphate reductase
   Trypanothione Night + Ribonucleoside diphosphate Night => Trypanothione disulfide Night + 2'-Deoxyribonucleoside diphosphate Night + H2O_c Night  (cytosol Night)

2820. RCI3 (RARE COLD INDUCIBLE GENE 3); peroxidase
   5-Hydroxyconiferyl alcohol Night => 5-Hydroxy-guaiacyl lignin Night  (cytosol Night)

2821. STE1 (STEROL 1); C-5 sterol desaturase
   delta7-Avenasterol Night => 5-Dehydroavenasterol Night  (cytosol Night)

2822. DWF5 (DWARF 5); sterol delta7 reductase
   5-Dehydroavenasterol Night => Isofucosterol Night  (cytosol Night)

2823. STE1 (STEROL 1); C-5 sterol desaturase
   Episterol Night => 5-Dehydroepisterol Night  (cytosol Night)

2824. DWF5 (DWARF 5); sterol delta7 reductase
   5-Dehydroepisterol Night => 24-Methylenecholesterol Night  (cytosol Night)

2825. VTE1 (VITAMIN E DEFICIENT 1)  [SP:Q0WW11_ARATH TOCC_ARATH]
   2,3-Dimethyl-5-phytylquinol Night => gamma-Tocopherol Night  (cytosol Night)

2826. BETA-OHASE 1 (BETA-HYDROXYLASE 1); beta-carotene hydroxylase
   (2'S)-Deoxymyxol 2'-(2,4-di-O-methyl-alpha-L-fucoside) Night => (3R,2'S)-Myxol 2'-(2,4-di-O-methyl-alpha-L-fucoside) Night  (cytosol Night)

2827. BETA-OHASE 1 (BETA-HYDROXYLASE 1); beta-carotene hydroxylase
   (2'S)-Deoxymyxol 2'-alpha-L-fucoside Night => (3R,2'S)-Myxol 2'-alpha-L-fucoside Night  (cytosol Night)

2828. BETA-OHASE 1 (BETA-HYDROXYLASE 1); beta-carotene hydroxylase
   Echinenone Night => 3'-Hydroxyechinenone Night  (cytosol Night)

2829. BETA-OHASE 1 (BETA-HYDROXYLASE 1); beta-carotene hydroxylase
   3'-Hydroxyechinenone Night => Adonixanthin Night  (cytosol Night)

2830. BETA-OHASE 1 (BETA-HYDROXYLASE 1); beta-carotene hydroxylase
   Echinenone Night => 3-Hydroxyechinenone Night  (cytosol Night)

2831. BETA-OHASE 1 (BETA-HYDROXYLASE 1); beta-carotene hydroxylase
   3-Hydroxyechinenone Night => Adonixanthin Night  (cytosol Night)

2832. BETA-OHASE 1 (BETA-HYDROXYLASE 1); beta-carotene hydroxylase
   Canthaxanthin Night => Phoenicoxanthin Night  (cytosol Night)

2833. BETA-OHASE 1 (BETA-HYDROXYLASE 1); beta-carotene hydroxylase
   Phoenicoxanthin Night => Astaxanthin Night  (cytosol Night)

2834. LIP2 (LIPOYLTRANSFERASE 2)
   Apoprotein Night + Octanoyl-[acp] Night => Protein N6-(octanoyl)lysine Night  (cytosol Night)

2835. LIP1 (LIPOIC ACID SYNTHASE 1); lipoic acid synthase
   Protein N6-(octanoyl)lysine Night + 2 S-Adenosyl-L-methionine Night => Protein N6-(lipoyl)lysine Night + 2 5'-Deoxyadenosine Night + 2 L-Methionine Night  (cytosol Night)

2836. isoflavone reductase, putative
   (+)-(3S,4R)-cis-3,4-Dihydroxy-3,4-dihydrofluorene Night => 3,4-Dihydroxyfluorene Night + 2 H+_c Night  (cytosol Night)

2837. A11/CFI/TT5 (TRANSPARENT TESTA 5); chalcone isomerase
   Butein Night => Butin Night  (cytosol Night)

2838. L-galactono-1,4-lactone dehydrogenase, putative
   2 Ferricytochrome c Day + L-Galactono-1,4-lactone Day => Ascorbate_c Day + 2 Ferrocytochrome c Day  (cytosol Day)
   Genes: GLDH [AT3G47930]

2839. non enzymatic reaction
   2 Monodehydroascorbate_c Day <=> Ascorbate_c Day + L-Dehydroascorbate_c Day  (cytosol Day)

2840. ATGLDH (L-GALACTONO-1,4-LACTONE DEHYDOROGENASE); FAD binding / catalytic/ oxidoreductase
   Ascorbate_c Day + 2 Ferricytochrome c Day => 2 Ferrocytochrome c Day + 2 H+_c Day + L-Dehydroascorbate_c Day  (cytosol Day)
   Genes: GLDH [AT3G47930]

2841. uroporphyrinogen decarboxylase, putative / UPD, putative
   Uroporphyrinogen III Day => 4 CO2_c Day + Coproporphyrinogen III Day  (cytosol Day)

2842. coproporphyrinogen oxidase - related
   Coproporphyrinogen III Day + 2 S-Adenosyl-L-methionine Day => 2 5'-Deoxyadenosine Day + 2 CO2_c Day + 2 L-Methionine Day + Protoporphyrinogen IX Day  (cytosol Day)
   Genes: AT5G63290

2843. lupeol synthase (LUP1) / 2,3-oxidosqualene-triterpenoid cyclase
   (S)-2,3-Epoxysqualene Day => Lanosterol Day  (cytosol Day)

2844. lupeol synthase, putative / 2,3-oxidosqualene-triterpenoid cyclase, putative
   (S)-2,3-Epoxysqualene Day => Cycloartenol Day  (cytosol Day)
   Genes: LUP2 [AT1G78960] or CAS1 [AT2G07050] or LAS1 [AT3G45130] or PEN1 [AT4G15340] or PEN3 [AT5G36150] or MRN1 [AT5G42600]

2845. SMT1 (STEROL METHYLTRANSFERASE 1)
   Cycloartenol Day + S-Adenosyl-L-methionine Day => 24-Methylenecycloartanol Day + S-Adenosyl-L-homocysteine Day  (cytosol Day)
   Genes: SMT1 [AT5G13710]

2846. thiamin biosynthesis protein, putative
   2-Methyl-4-amino-5-hydroxymethylpyrimidine diphosphate Day + 4-Methyl-5-(2-phosphoethyl)-thiazole Day => Pyrophosphate_c Day + Thiamin monophosphate Day  (cytosol Day)
   Genes: TH1 [AT1G22940]

2847. tRNA synthetase class I (I, L, M and V) family protein
   ATP_c Day + L-Leucine Day + tRNA(Leu)_c Day => AMP_c Day + L-Leucyl-tRNA(Leu)_c Day + Pyrophosphate_c Day  (cytosol Day)
   Genes: EMB2369 [AT4G04350]

2848. tRNA synthetase class I (W and Y) family protein
   ATP_c Day + L-Tryptophan Day + tRNA(Trp)_c Day => AMP_c Day + L-Tryptophanyl-tRNA(Trp)_c Day + Pyrophosphate_c Day  (cytosol Day)
   Genes: AT3G04600

2849. valyl-tRNA synthetase / valine--tRNA ligase (VALRS)
   ATP_c Day + L-Valine Day + tRNA(Val)_c Day => AMP_c Day + L-Valyl-tRNA(Val)_c Day + Pyrophosphate_c Day  (cytosol Day)
   Genes: TWN2 [AT1G14610] or DHAR3 [AT5G16710]

2850. hydroxyethylthiazole kinase family protein
   5-(2-Hydroxyethyl)-4-methylthiazole Day + ATP_c Day => 4-Methyl-5-(2-phosphoethyl)-thiazole Day + ADP_c Day  (cytosol Day)
   Genes: AT3G24030

2851. thiamin biosynthesis protein, putative
   4-Amino-2-methyl-5-phosphomethylpyrimidine Day + ATP_c Day => 2-Methyl-4-amino-5-hydroxymethylpyrimidine diphosphate Day + ADP_c Day  (cytosol Day)
   Genes: TH1 [AT1G22940]

2852. methionyl-tRNA synthetase / methionine--tRNA ligase / MetRS (cpMetRS)
   ATP_c Day + Selenomethionine Day + tRNA(Met)_c Day => AMP_c Day + Pyrophosphate_c Day + Selenomethionyl-tRNA(Met) Day  (cytosol Day)
   Genes: OVA1 [AT3G55400] or AT4G13780

2853. O-methyltransferase 1
   Kaempferol Day + S-Adenosyl-L-methionine Day => 3-Methoxyapigenin Day + S-Adenosyl-L-homocysteine Day  (cytosol Day)
   Genes: OMT1 [AT5G54160]

2854. protein kinase (ADK1)
   1D-myo-Inositol 1,3,4,5,6-pentakisphosphate Day + ATP_c Day => ADP_c Day + myo-Inositol hexakisphosphate Day  (cytosol Day)

2855. protein kinase (ADK1)
   Alkylphosphonate Day + Phenol Day => Alkane Day + Phenolic phosphate Day  (cytosol Day)

2856. 4-diphosphocytidyl-2-C-methyl-D-erythritol kinase (CMK) (CDPMEK)
   4-(Cytidine 5'-diphospho)-2-C-methyl-D-erythritol Day + ATP_c Day => 2-Phospho-4-(cytidine 5'-diphospho)-2-C-methyl-D-erythritol Day + ADP_c Day  (cytosol Day)
   Genes: CDPMEK [AT2G26930]

2857. ketose-bisphosphate aldolase class-II family protein
   Pinocarveol Day => H+_c Day + Pinocarvone Day  (cytosol Day)
   Genes: AT1G18270 or AT3G03330 or IBR1 [AT4G05530]

2858. lycopene epsilon cyclase
   Lycopene Day => delta-Carotene Day  (cytosol Day)
   Genes: CYP78A8 [AT1G01190] or CYP86A4 [AT1G01600] or CYP77B1 [AT1G11600] or CYP71A18 [AT1G11610] or CYP71B28 [AT1G13090] or CYP71B29 [AT1G13100] or CYP78A5 [AT1G13710] or CYP71A12 [AT2G30750] or CYP71A13 [AT2G30770] or LYC [AT3G10230] or CYP90D1 [AT3G13730] or CYP71B16 [AT3G26150] or CYP71B17 [AT3G26160] or CYP71B19 [AT3G26170] or CYP71B21 [AT3G26190] or CYP71B22 [AT3G26200] or CYP71B23 [AT3G26210] or CYP71B3 [AT3G26220] or CYP71B24 [AT3G26230] or CYP71B25 [AT3G26270] or CYP71B4 [AT3G26280] or CYP71B26 [AT3G26290] or CYP71B34 [AT3G26300] or CYP71B35 [AT3G26310] or CYP71B36 [AT3G26320] or PAD3 [AT3G26830] or BR6OX2 [AT3G30180] or CYP71B38 [AT3G44250] or BT2 [AT3G48360] or CYP76G1 [AT3G52970] or CYP71B5 [AT3G53280] or CYP71B30P [AT3G53290] or CYP71B31 [AT3G53300] or CYP94D2 [AT3G56630] or DES-1-LIKE [AT4G04930] or CYP71A19 [AT4G13290] or CYP71A20 [AT4G13310] or CYP705A2 [AT4G15350] or CYP705A3 [AT4G15360] or CYP82C4 [AT4G31940] or FAH1 [AT4G36220] or ROT3 [AT4G36380] or CYP81H1 [AT4G37310] or CYP81D5 [AT4G37320] or CYP81D4 [AT4G37330] or CYP81D3 [AT4G37340] or CYP81D2 [AT4G37360] or CYP81D8 [AT4G37370] or CYP81F3 [AT4G37400] or CYP81F4 [AT4G37410] or CYP91A2 [AT4G37430] or CYP84A4 [AT5G04330] or CYP77A9 [AT5G04630] or CYP77A4 [AT5G04660] or CPD [AT5G05690] or CYP78A7 [AT5G09970] or CYP86B1 [AT5G23190] or CYP71A15 [AT5G24950] or CYP71A14 [AT5G24960] or CYP71B11 [AT5G25120] or CYP71B12 [AT5G25130] or CYP71B13 [AT5G25140] or CYP71B14 [AT5G25180] or CYP81D1 [AT5G36220] or BR6OX1 [AT5G38970] or CYP71A16 [AT5G42590] or CYP96A4 [AT5G52320] or LUT2 [AT5G57030] or CYP81F2 [AT5G57220] or CYP71B10 [AT5G57260] or CYP86A1 [AT5G58860]

2859. UDP-glucuronate decarboxylase
   UDP-glucuronate Day => CO2_c Day + UDP-D-xylose Day  (cytosol Day)

2860. 1,4-beta-D-xylan synthase
   UDP-D-xylose Day => 1,4-beta-D-Xylan Day + UDP Day  (cytosol Day)

2861. non enzymatic reaction (spontaneous)
   (2S)-2-Isopropyl-3-oxosuccinate Day => 4-Methyl-2-oxopentanoate Day + CO2_c Day  (cytosol Day)

2862. adenylate cyclase
   ATP_c Day => 3',5'-Cyclic AMP Day + Pyrophosphate_c Day  (cytosol Day)
   Genes: AT2G11890

2863. CYP735A2 (cytochrome P450, family 735, subfamily A, polypeptide 2); oxygen binding  [SP:tr:Q9ZW95_ARATH]
   N6-(delta2-Isopentenyl)-adenosine 5'-monophosphate Day + Oxygen_c Day + Reduced flavoprotein Day => H2O_c Day + Oxidized flavoprotein Day + trans-Zeatin riboside monophosphate Day  (cytosol Day)
   Genes: CYP735A2 [AT1G67110] or CYP735A1 [AT5G38450]

2864. thymidine kinase, putative
   5-Fluorodeoxyuridine Day + ATP_c Day => 5-Fluorodeoxyuridine monophosphate Day + ADP_c Day  (cytosol Day)
   Genes: TK1a [AT3G07800] or TK1b [AT5G23070]

2865. BR6OX2/CYP85A2 (BRASSINOSTEROID-6-OXIDASE 2); monooxygenase/ oxygen binding
   6-Deoxocastasterone Day + Oxygen_c Day => 6alpha-Hydroxy-castasterone Day + H2O_c Day  (cytosol Day)
   Genes: BR6OX2 [AT3G30180] or BR6OX1 [AT5G38970]

2866. BR6OX2/CYP85A2 (BRASSINOSTEROID-6-OXIDASE 2); monooxygenase/ oxygen binding
   6alpha-Hydroxy-castasterone Day => Castasterone Day  (cytosol Day)
   Genes: BR6OX2 [AT3G30180] or BR6OX1 [AT5G38970]

2867. BR6OX2/CYP85A2 (BRASSINOSTEROID-6-OXIDASE 2); monooxygenase/ oxygen binding
   6-Deoxotyphasterol Day + Oxygen_c Day => H2O_c Day + Typhasterol Day  (cytosol Day)
   Genes: BR6OX2 [AT3G30180] or BR6OX1 [AT5G38970]

2868. CYP78A8 (cytochrome P450, family 78, subfamily A, polypeptide 8); oxygen binding
   Oxygen_c Day + Phenylboronic acid Day => H2O_c Day + Phenol Day  (cytosol Day)
   Genes: CYP78A8 [AT1G01190] or CYP86A4 [AT1G01600] or CYP77B1 [AT1G11600] or CYP71A18 [AT1G11610] or CYP71B28 [AT1G13090] or CYP71B29 [AT1G13100] or CYP78A5 [AT1G13710] or CYP71A12 [AT2G30750] or CYP71A13 [AT2G30770] or CYP71B16 [AT3G26150] or CYP71B17 [AT3G26160] or CYP71B19 [AT3G26170] or CYP71B21 [AT3G26190] or CYP71B22 [AT3G26200] or CYP71B23 [AT3G26210] or CYP71B3 [AT3G26220] or CYP71B24 [AT3G26230] or CYP71B25 [AT3G26270] or CYP71B4 [AT3G26280] or CYP71B26 [AT3G26290] or CYP71B34 [AT3G26300] or CYP71B35 [AT3G26310] or CYP71B36 [AT3G26320] or PAD3 [AT3G26830] or CYP71B38 [AT3G44250] or BT2 [AT3G48360] or CYP76G1 [AT3G52970] or CYP71B5 [AT3G53280] or CYP71B30P [AT3G53290] or CYP71B31 [AT3G53300] or CYP94D2 [AT3G56630] or CYP71A19 [AT4G13290] or CYP71A20 [AT4G13310] or CYP705A2 [AT4G15350] or CYP705A3 [AT4G15360] or CYP82C4 [AT4G31940] or ROT3 [AT4G36380] or CYP81H1 [AT4G37310] or CYP81D5 [AT4G37320] or CYP81D4 [AT4G37330] or CYP81D3 [AT4G37340] or CYP81D2 [AT4G37360] or CYP81D8 [AT4G37370] or CYP81F3 [AT4G37400] or CYP81F4 [AT4G37410] or CYP91A2 [AT4G37430] or CYP77A9 [AT5G04630] or CYP77A4 [AT5G04660] or CYP78A7 [AT5G09970] or CYP86B1 [AT5G23190] or CYP71A15 [AT5G24950] or CYP71A14 [AT5G24960] or CYP71B11 [AT5G25120] or CYP71B12 [AT5G25130] or CYP71B13 [AT5G25140] or CYP71B14 [AT5G25180] or CYP81D1 [AT5G36220] or CYP71A16 [AT5G42590] or CYP96A4 [AT5G52320] or CYP81F2 [AT5G57220] or CYP71B10 [AT5G57260] or CYP86A1 [AT5G58860]

2869. CYP78A8 (cytochrome P450, family 78, subfamily A, polypeptide 8); oxygen binding
   Aniline Day + Oxygen_c Day => Catechol Day + NH3_c Day  (cytosol Day)
   Genes: CYP78A8 [AT1G01190] or CYP86A4 [AT1G01600] or CYP77B1 [AT1G11600] or CYP71A18 [AT1G11610] or CYP71B28 [AT1G13090] or CYP71B29 [AT1G13100] or CYP78A5 [AT1G13710] or CYP71A12 [AT2G30750] or CYP71A13 [AT2G30770] or CYP71B16 [AT3G26150] or CYP71B17 [AT3G26160] or CYP71B19 [AT3G26170] or CYP71B21 [AT3G26190] or CYP71B22 [AT3G26200] or CYP71B23 [AT3G26210] or CYP71B3 [AT3G26220] or CYP71B24 [AT3G26230] or CYP71B25 [AT3G26270] or CYP71B4 [AT3G26280] or CYP71B26 [AT3G26290] or CYP71B34 [AT3G26300] or CYP71B35 [AT3G26310] or CYP71B36 [AT3G26320] or PAD3 [AT3G26830] or CYP71B38 [AT3G44250] or BT2 [AT3G48360] or CYP76G1 [AT3G52970] or CYP71B5 [AT3G53280] or CYP71B30P [AT3G53290] or CYP71B31 [AT3G53300] or CYP94D2 [AT3G56630] or CYP71A19 [AT4G13290] or CYP71A20 [AT4G13310] or CYP705A2 [AT4G15350] or CYP705A3 [AT4G15360] or CYP82C4 [AT4G31940] or ROT3 [AT4G36380] or CYP81H1 [AT4G37310] or CYP81D5 [AT4G37320] or CYP81D4 [AT4G37330] or CYP81D3 [AT4G37340] or CYP81D2 [AT4G37360] or CYP81D8 [AT4G37370] or CYP81F3 [AT4G37400] or CYP81F4 [AT4G37410] or CYP91A2 [AT4G37430] or CYP77A9 [AT5G04630] or CYP77A4 [AT5G04660] or CYP78A7 [AT5G09970] or CYP86B1 [AT5G23190] or CYP71A15 [AT5G24950] or CYP71A14 [AT5G24960] or CYP71B11 [AT5G25120] or CYP71B12 [AT5G25130] or CYP71B13 [AT5G25140] or CYP71B14 [AT5G25180] or CYP81D1 [AT5G36220] or CYP71A16 [AT5G42590] or CYP96A4 [AT5G52320] or CYP81F2 [AT5G57220] or CYP71B10 [AT5G57260] or CYP86A1 [AT5G58860]

2870. CYP78A8 (cytochrome P450, family 78, subfamily A, polypeptide 8); oxygen binding
   Nitrobenzene Day + Oxygen_c Day => Catechol Day + Nitrite_c Day  (cytosol Day)
   Genes: CYP78A8 [AT1G01190] or CYP86A4 [AT1G01600] or CYP77B1 [AT1G11600] or CYP71A18 [AT1G11610] or CYP71B28 [AT1G13090] or CYP71B29 [AT1G13100] or CYP78A5 [AT1G13710] or CYP71A12 [AT2G30750] or CYP71A13 [AT2G30770] or CYP71B16 [AT3G26150] or CYP71B17 [AT3G26160] or CYP71B19 [AT3G26170] or CYP71B21 [AT3G26190] or CYP71B22 [AT3G26200] or CYP71B23 [AT3G26210] or CYP71B3 [AT3G26220] or CYP71B24 [AT3G26230] or CYP71B25 [AT3G26270] or CYP71B4 [AT3G26280] or CYP71B26 [AT3G26290] or CYP71B34 [AT3G26300] or CYP71B35 [AT3G26310] or CYP71B36 [AT3G26320] or PAD3 [AT3G26830] or CYP71B38 [AT3G44250] or BT2 [AT3G48360] or CYP76G1 [AT3G52970] or CYP71B5 [AT3G53280] or CYP71B30P [AT3G53290] or CYP71B31 [AT3G53300] or CYP94D2 [AT3G56630] or CYP71A19 [AT4G13290] or CYP71A20 [AT4G13310] or CYP705A2 [AT4G15350] or CYP705A3 [AT4G15360] or CYP82C4 [AT4G31940] or ROT3 [AT4G36380] or CYP81H1 [AT4G37310] or CYP81D5 [AT4G37320] or CYP81D4 [AT4G37330] or CYP81D3 [AT4G37340] or CYP81D2 [AT4G37360] or CYP81D8 [AT4G37370] or CYP81F3 [AT4G37400] or CYP81F4 [AT4G37410] or CYP91A2 [AT4G37430] or CYP77A9 [AT5G04630] or CYP77A4 [AT5G04660] or CYP78A7 [AT5G09970] or CYP86B1 [AT5G23190] or CYP71A15 [AT5G24950] or CYP71A14 [AT5G24960] or CYP71B11 [AT5G25120] or CYP71B12 [AT5G25130] or CYP71B13 [AT5G25140] or CYP71B14 [AT5G25180] or CYP81D1 [AT5G36220] or CYP71A16 [AT5G42590] or CYP96A4 [AT5G52320] or CYP81F2 [AT5G57220] or CYP71B10 [AT5G57260] or CYP86A1 [AT5G58860]

2871. LIP1 (LIPOIC ACID SYNTHASE 1); lipoic acid synthase
   Octanoyl-[acp] Day + 2 S-Adenosyl-L-methionine Day => 2 5'-Deoxyadenosine Day + 2 L-Methionine Day + Lipoyl-[acp] Day  (cytosol Day)
   Genes: LIP1 [AT2G20860] or AT5G08415

2872. LIP2 (LIPOYLTRANSFERASE 2)
   Apoprotein Day + Lipoyl-[acp] Day => Protein N6-(lipoyl)lysine Day  (cytosol Day)
   Genes: LIP2 [AT1G04640] or AT4G31050

2873. L-galactono-1,4-lactone dehydrogenase, putative
   2 Ferricytochrome c Night + L-Galactono-1,4-lactone Night => 2 Ferrocytochrome c Night + Ascorbate_c Night  (cytosol Night)

2874. non enzymatic reaction
   2 Monodehydroascorbate_c Night <=> Ascorbate_c Night + L-Dehydroascorbate_c Night  (cytosol Night)

2875. ATGLDH (L-GALACTONO-1,4-LACTONE DEHYDOROGENASE); FAD binding / catalytic/ oxidoreductase
   Ascorbate_c Night + 2 Ferricytochrome c Night => 2 Ferrocytochrome c Night + 2 H+_c Night + L-Dehydroascorbate_c Night  (cytosol Night)

2876. hexaprenyldihydroxybenzoate methyltransferase
   2-Hexaprenyl-3-methyl-5-hydroxy-6-methoxy-1,4-benzoquinone Night + S-Adenosyl-L-methionine Night => S-Adenosyl-L-homocysteine Night + Ubiquinone_c Night  (cytosol Night)

2877. urophorphyrin III methylase (gb|AAB92676.1)
   Uroporphyrinogen III Night + 2 S-Adenosyl-L-methionine Night => Precorrin 2 Night + 2 S-Adenosyl-L-homocysteine Night  (cytosol Night)

2878. uroporphyrinogen decarboxylase, putative / UPD, putative
   Uroporphyrinogen III Night => Coproporphyrinogen III Night + 4 CO2_c Night  (cytosol Night)

2879. coproporphyrinogen oxidase - related
   Coproporphyrinogen III Night + 2 S-Adenosyl-L-methionine Night => 2 5'-Deoxyadenosine Night + 2 CO2_c Night + 2 L-Methionine Night + Protoporphyrinogen IX Night  (cytosol Night)

2880. lupeol synthase (LUP1) / 2,3-oxidosqualene-triterpenoid cyclase
   (S)-2,3-Epoxysqualene Night => Lanosterol Night  (cytosol Night)

2881. lupeol synthase, putative / 2,3-oxidosqualene-triterpenoid cyclase, putative
   (S)-2,3-Epoxysqualene Night => Cycloartenol Night  (cytosol Night)

2882. SMT1 (STEROL METHYLTRANSFERASE 1)
   Cycloartenol Night + S-Adenosyl-L-methionine Night => 24-Methylenecycloartanol Night + S-Adenosyl-L-homocysteine Night  (cytosol Night)

2883. thiamin biosynthesis protein, putative
   2-Methyl-4-amino-5-hydroxymethylpyrimidine diphosphate Night + 4-Methyl-5-(2-phosphoethyl)-thiazole Night => Pyrophosphate_c Night + Thiamin monophosphate Night  (cytosol Night)

2884. tRNA synthetase class I (I, L, M and V) family protein
   ATP_c Night + L-Leucine Night + tRNA(Leu)_c Night => AMP_c Night + L-Leucyl-tRNA(Leu)_c Night + Pyrophosphate_c Night  (cytosol Night)

2885. tRNA synthetase class I (W and Y) family protein
   ATP_c Night + L-Tryptophan Night + tRNA(Trp)_c Night => AMP_c Night + L-Tryptophanyl-tRNA(Trp)_c Night + Pyrophosphate_c Night  (cytosol Night)

2886. valyl-tRNA synthetase / valine--tRNA ligase (VALRS)
   ATP_c Night + L-Valine Night + tRNA(Val)_c Night => AMP_c Night + L-Valyl-tRNA(Val)_c Night + Pyrophosphate_c Night  (cytosol Night)

2887. protein arginine N-methyltransferase family protein
   N-Methyltyramine Night + S-Adenosyl-L-methionine Night => Hordenine Night + S-Adenosyl-L-homocysteine Night  (cytosol Night)

2888. magnesium-protoporphyrin O-methyltransferase, putative / magnesium-protoporphyrin IX methyltransferase, putative
   Magnesium protoporphyrin Night + S-Adenosyl-L-methionine Night => Magnesium protoporphyrin monomethyl ester Night + S-Adenosyl-L-homocysteine Night  (cytosol Night)

2889. hydroxyethylthiazole kinase family protein
   5-(2-Hydroxyethyl)-4-methylthiazole Night + ATP_c Night => 4-Methyl-5-(2-phosphoethyl)-thiazole Night + ADP_c Night  (cytosol Night)

2890. thiamin biosynthesis protein, putative
   4-Amino-2-methyl-5-phosphomethylpyrimidine Night + ATP_c Night => 2-Methyl-4-amino-5-hydroxymethylpyrimidine diphosphate Night + ADP_c Night  (cytosol Night)

2891. hexaprenyldihydroxybenzoate methyltransferase
   3-Hexaprenyl-4,5-dihydroxybenzoate Night + S-Adenosyl-L-methionine Night => 3-Hexaprenyl-4-hydroxy-5-methoxybenzoate Night + S-Adenosyl-L-homocysteine Night  (cytosol Night)

2892. protein arginine N-methyltransferase family protein
   2-Hydroxyestradiol-17beta Night + S-Adenosyl-L-methionine Night => 2-Methoxyestradiol-17beta Night + S-Adenosyl-L-homocysteine Night  (cytosol Night)

2893. methionine S-methyltransferase (gb|AAD49574.1)
   S-Adenosyl-L-methionine Night + Selenomethionine Night => Se-Methylselenomethionine Night + S-Adenosyl-L-homocysteine Night  (cytosol Night)

2894. methionyl-tRNA synthetase / methionine--tRNA ligase / MetRS (cpMetRS)
   ATP_c Night + Selenomethionine Night + tRNA(Met)_c Night => Selenomethionyl-tRNA(Met) Night + AMP_c Night + Pyrophosphate_c Night  (cytosol Night)

2895. DNA (cytosine-5-)-methyltransferase, putative
   DNA cytosine Night + S-Adenosyl-L-methionine Night => DNA 5-methylcytosine Night + S-Adenosyl-L-homocysteine Night  (cytosol Night)

2896. UbiE/COQ5 methyltransferase family protein
   2-Octaprenyl-6-methoxy-1,4-benzoquinone Night + S-Adenosyl-L-methionine Night => 2-Octaprenyl-3-methyl-6-methoxy-1,4-benzoquinone Night + S-Adenosyl-L-homocysteine Night  (cytosol Night)

2897. O-methyltransferase 1
   Kaempferol Night + S-Adenosyl-L-methionine Night => 3-Methoxyapigenin Night + S-Adenosyl-L-homocysteine Night  (cytosol Night)

2898. protein kinase (ADK1)
   1D-myo-Inositol 1,3,4,5,6-pentakisphosphate Night + ATP_c Night => myo-Inositol hexakisphosphate Night + ADP_c Night  (cytosol Night)

2899. protein kinase (ADK1)
   Alkylphosphonate Night + Phenol Night => Alkane Night + Phenolic phosphate Night  (cytosol Night)

2900. 4-diphosphocytidyl-2-C-methyl-D-erythritol kinase (CMK) (CDPMEK)
   4-(Cytidine 5'-diphospho)-2-C-methyl-D-erythritol Night + ATP_c Night => 2-Phospho-4-(cytidine 5'-diphospho)-2-C-methyl-D-erythritol Night + ADP_c Night  (cytosol Night)

2901. ketose-bisphosphate aldolase class-II family protein
   Pinocarveol Night => Pinocarvone Night + H+_c Night  (cytosol Night)

2902. lycopene epsilon cyclase
   Lycopene Night => delta-Carotene Night  (cytosol Night)

2903. UDP-glucuronate decarboxylase
   UDP-glucuronate Night => UDP-D-xylose Night + CO2_c Night  (cytosol Night)

2904. 1,4-beta-D-xylan synthase
   UDP-D-xylose Night => 1,4-beta-D-Xylan Night + UDP Night  (cytosol Night)

2905. non enzymatic reaction (spontaneous)
   (2S)-2-Isopropyl-3-oxosuccinate Night => 4-Methyl-2-oxopentanoate Night + CO2_c Night  (cytosol Night)

2906. adenylate cyclase
   ATP_c Night => 3',5'-Cyclic AMP Night + Pyrophosphate_c Night  (cytosol Night)

2907. CYP735A2 (cytochrome P450, family 735, subfamily A, polypeptide 2); oxygen binding  [SP:tr:Q9ZW95_ARATH]
   N6-(delta2-Isopentenyl)-adenosine 5'-monophosphate Night + Oxygen_c Night + Reduced flavoprotein Night => trans-Zeatin riboside monophosphate Night + H2O_c Night + Oxidized flavoprotein Night  (cytosol Night)

2908. thymidine kinase, putative
   5-Fluorodeoxyuridine Night + ATP_c Night => 5-Fluorodeoxyuridine monophosphate Night + ADP_c Night  (cytosol Night)

2909. BR6OX2/CYP85A2 (BRASSINOSTEROID-6-OXIDASE 2); monooxygenase/ oxygen binding
   6-Deoxocastasterone Night + Oxygen_c Night => 6alpha-Hydroxy-castasterone Night + H2O_c Night  (cytosol Night)

2910. BR6OX2/CYP85A2 (BRASSINOSTEROID-6-OXIDASE 2); monooxygenase/ oxygen binding
   6alpha-Hydroxy-castasterone Night => Castasterone Night  (cytosol Night)

2911. BR6OX2/CYP85A2 (BRASSINOSTEROID-6-OXIDASE 2); monooxygenase/ oxygen binding
   6-Deoxotyphasterol Night + Oxygen_c Night => Typhasterol Night + H2O_c Night  (cytosol Night)

2912. CYP78A8 (cytochrome P450, family 78, subfamily A, polypeptide 8); oxygen binding
   Phenylboronic acid Night + Oxygen_c Night => H2O_c Night + Phenol Night  (cytosol Night)

2913. CYP78A8 (cytochrome P450, family 78, subfamily A, polypeptide 8); oxygen binding
   Aniline Night + Oxygen_c Night => Catechol Night + NH3_c Night  (cytosol Night)

2914. CYP78A8 (cytochrome P450, family 78, subfamily A, polypeptide 8); oxygen binding
   Nitrobenzene Night + Oxygen_c Night => Catechol Night + Nitrite_c Night  (cytosol Night)

2915. LIP1 (LIPOIC ACID SYNTHASE 1); lipoic acid synthase
   Octanoyl-[acp] Night + 2 S-Adenosyl-L-methionine Night => Lipoyl-[acp] Night + 2 5'-Deoxyadenosine Night + 2 L-Methionine Night  (cytosol Night)

2916. LIP2 (LIPOYLTRANSFERASE 2)
   Apoprotein Night + Lipoyl-[acp] Night => Protein N6-(lipoyl)lysine Night  (cytosol Night)